One subsystem of KBase model GCF_001456065.2, a genome-scale metabolic model of Clostridium butyricum: 9 reactions and 22 genes.
The model file names no subsystems; reactions are grouped by the subsystem or pathway that their identifiers have in BiGG, VMH, KEGG or MetaCyc, so a group may be only a fragment of its pathway.

1. Cadmium-translocating P-type ATPase, EC 3.6.3.3, 3.6.3.46, 3.A.3.-.-
   H2O [cytosol] + ATP [cytosol] + Cd2+ [cytosol] → ADP [cytosol] + Phosphate [cytosol] + H+ [cytosol] + Cd2+ [extracellular space]
   Genes: ATN24_RS06110 and ATN24_RS09460 and ATN24_RS16790 and ATN24_RS03135

2. iron (II) transport via ABC system
   H2O [cytosol] + ATP [cytosol] + Fe2+ [extracellular space] → ADP [cytosol] + Phosphate [cytosol] + H+ [cytosol] + Fe2+ [cytosol]
   Genes: ATN24_RS09285 and ATN24_RS18325 and ATN24_RS05815

3. phosphate-transporting ATPase, EC 3.6.3.27, 3.A.1.7.-, 7.3.2.1
   H2O [cytosol] + ATP [cytosol] + Phosphate [extracellular space] ⇌ ADP [cytosol] + 2 Phosphate [cytosol] + H+ [cytosol]
   Genes: ATN24_RS07275 and ATN24_RS07260 and ATN24_RS07265 and ATN24_RS07270

4. zinc transport via ABC system, EC 3.A.1.15.-, 7.2.2.s
   H2O [cytosol] + ATP [cytosol] + Zn2+ [extracellular space] → ADP [cytosol] + Phosphate [cytosol] + Zn2+ [cytosol] + H+ [cytosol]
   Genes: ATN24_RS04050 and ATN24_RS04705 and ATN24_RS03995 and ATN24_RS04710

5. K(+)-importing ATPase, EC 3.6.3.10, 3.6.3.12, 7.2.2.d
   H2O [cytosol] + ATP [cytosol] + K+ [extracellular space] → ADP [cytosol] + Phosphate [cytosol] + H+ [cytosol] + K+ [cytosol]
   Genes: ATN24_RS04580 or ATN24_RS04575 or ATN24_RS04585

6. sulfate-transporting ATPase, EC 3.6.3.25
   H2O [cytosol] + ATP [cytosol] + Sulfate [extracellular space] → ADP [cytosol] + Phosphate [cytosol] + Sulfate [cytosol] + H+ [cytosol]
   Genes: ATN24_RS08815 and ATN24_RS08805 and ATN24_RS08810 and ATN24_RS08800

7. ATP phosphohydrolase (ferric-ion-transporting), EC 3.6.3.30, 7.2.2.e
   H2O [cytosol] + ATP [cytosol] + fe3 [extracellular space] → ADP [cytosol] + Phosphate [cytosol] + H+ [cytosol] + fe3 [cytosol]

8. Mercury (Hg+2) ABC transporter
   H2O [cytosol] + ATP [cytosol] + Hg2+ [cytosol] → ADP [cytosol] + Phosphate [cytosol] + H+ [cytosol] + Hg2+ [extracellular space]
   Genes: ATN24_RS03135 and ATN24_RS09460 and ATN24_RS16790 and ATN24_RS06110

9. thiosulfate transport via ABC system, EC 3.6.3.25, 7.3.2.d
   H2O [cytosol] + ATP [cytosol] + H2S2O3 [extracellular space] → ADP [cytosol] + Phosphate [cytosol] + H+ [cytosol] + H2S2O3 [cytosol]
   Genes: ATN24_RS08800 or ATN24_RS08815

Genes: ATN24_RS06110, ATN24_RS09460, ATN24_RS16790, ATN24_RS03135, ATN24_RS09285, ATN24_RS18325, ATN24_RS05815, ATN24_RS07275, ATN24_RS07260, ATN24_RS07265, ATN24_RS07270, ATN24_RS04050, ATN24_RS04705, ATN24_RS03995, ATN24_RS04710, ATN24_RS04580, ATN24_RS04575, ATN24_RS04585, ATN24_RS08815, ATN24_RS08805, ATN24_RS08810, ATN24_RS08800

Subsystem: Inorganic Ion Transport and Metabolism